Arginine and proline metabolism in Lapidilactobacillus concavus DSM 17758
Subsystem of Lactobacillus concavus DSM 17758 (Tjmoutinho/Lactobacillus), a genome-scale metabolic model of Lapidilactobacillus concavus DSM 17758. It holds 8 reactions and 4 genes.
The model file names no subsystems; reactions are grouped by the subsystem or pathway that their identifiers have in BiGG, VMH, KEGG or MetaCyc, so a group may be only a fragment of its pathway.

- Ornithine + H+ -> CO2 + Putrescine in the cytosol. L-ornithine carboxy-lyase (putrescine-forming) (EC 4.1.1.17), encoded by 1423735_._3_._peg_._1174.
- L-Glutamate5-semialdehyde -> H2O + H+ + 1-Pyrroline-5-carboxylate in the cytosol. L-glutamate 5-semialdehyde dehydratase (spontaneous), no gene assigned.
- NADP + L-Proline <-> NADPH + 2 H+ + 1-Pyrroline-5-carboxylate in the cytosol. L-Proline:NADP+ 5-oxidoreductase (EC 1.5.1.2), encoded by 1423735_._3_._peg_._272.
- NAD + L-Proline <-> NADH + 2 H+ + 1-Pyrroline-5-carboxylate in the cytosol. L-Proline:NAD+ 5-oxidoreductase (EC 1.5.1.2), encoded by 1423735_._3_._peg_._272.
- H2O + NADP + gamma-glutamyl-gamma-butyraldehyde -> NADPH + 2 H+ + gamma-Glutamyl-GABA in the cytosol. gamma-glutamyl-gamma aminobutyric acid dehydrogenase (EC 1.2.1.-), encoded by 1423735_._3_._peg_._783.
- H2O + 4-Guanidinobutanoate <-> Urea + GABA in the cytosol. 4-Guanidinobutanoate amidinohydrolase (EC 3.5.3.7), encoded by 1423735_._3_._peg_._495.
- H2O + NAD + 4-Aminobutanal -> NADH + 2 H+ + GABA in the cytosol. 4-aminobutanal:NAD+ 1-oxidoreductase (EC 1.2.1.-, 1.2.1.19, 1.2.1.3), encoded by 1423735_._3_._peg_._783.
- H2O + NAD + gamma-glutamyl-gamma-butyraldehyde -> NADH + 2 H+ + gamma-Glutamyl-GABA in the cytosol. rxn05126 (EC 1.2.1.-), encoded by 1423735_._3_._peg_._783.

Genes: 1423735_._3_._peg_._1174, 1423735_._3_._peg_._783, 1423735_._3_._peg_._495, 1423735_._3_._peg_._272